filtered-Reactions.tbl (DriesClose/Validation-PaRMMoSaHN): reductive acetyl coenzyme A pathway I (homoacetogenic bacteria)
Organism: an organism or community that the file does not name
5 reactions and 8 genes.

1. Formate:NADP+ oxidoreductase, EC 1.17.1.10
   NADP + Formate → CO2 + NADPH  (cytosol)
   Genes: OCPOBL_03960 and (OCPOBL_18810 or OCPOBL_26950)

2. Formate:tetrahydrofolate ligase (ADP-forming), EC 6.3.4.3
   ATP + Formate + Tetrahydrofolate → ADP + Phosphate + 10-Formyltetrahydrofolate  (cytosol)
   Genes: OCPOBL_15075

3. acetyl-CoA:corrinoid protein O-acetyltransferase, EC 2.3.1.169
   2 H+ + Acetyl-CoA + Corrinoid ⇌ CoA + CO + Methylcorrinoid  (cytosol)
   Genes: OCPOBL_05550

4. carbon-monoxide,water:ferredoxin oxidoreductase, EC 1.2.7.4
   H2O + 2 Oxidizedferredoxin + CO ⇌ CO2 + 3 H+ + 2 Reducedferredoxin  (cytosol)
   Genes: OCPOBL_05540 or OCPOBL_06090 or OCPOBL_06965

5. carbon monoxide dehydrogenase/acetyl-CoA synthase (CODH/ACS), EC 2.3.1.169
   H+ + Acetyl-CoA + H4MPT → CoA + CO + 5-Methyl-H4MPT  (cytosol)
   Genes: OCPOBL_05540 or OCPOBL_06090 or OCPOBL_06965 or OCPOBL_05550 Closed in the default model.